AGORA2 Salmonella enterica subsp enterica serovar Agona str 06 O 05: Taurine and hypotaurine metabolism
Organism: Salmonella enterica subsp enterica serovar Agona str 06 O 05
3 reactions and 7 genes.

- L-cysteate(1-) + H+ => CO2 + Taurine in the cytosol. 3-Sulfoalanine Carboxy-Lyase (EC 4.1.1.15, 4.1.1.29), encoded by WP_001278580.1 or WP_000978690.1.
- L-arginine + Taurine <=> Ornithine + Taurocyamine in the cytosol. L-arginine:taurine amidinotransferase, encoded by WP_000130175.1 or SA06_RS23810 or SA06_RS21845 or SA06_RS18180.
- H2O + Hypotaurine + NAD+ <=> H+ + NADH + Taurine in the cytosol. Hypotaurine:NAD+ Oxidoreductase, encoded by WP_000160777.1.